Lysine biosynthesis in Gardnerella vaginalis
Subsystem of 2702.185 (emmamglass/bacterialvaginosis_interactions), a genome-scale metabolic model of Gardnerella vaginalis. It holds 3 reactions and 5 genes.
The model file names no subsystems; reactions are grouped by the subsystem or pathway that their identifiers have in BiGG, VMH, KEGG or MetaCyc, so a group may be only a fragment of its pathway.
The model names genes by KEGG entries, such as blo:BL1356. These are probably homologs, not this organism's own genes.

1. Udp-N-Acetylmuramoyl-L-Alanyl-D-Glutamate:(L)-Meso-2,6-Diaminoheptanedioate Gamma-Ligase (Adp-Forming), EC 6.3.2.13
   meso-2,6-Diaminopimelate + UDP-N-acetylmuramoyl-L-alanyl-D-glutamate + ATP => UDP-N-acetylmuramoyl-L-alanyl-D-gamma-glutamyl-meso-2-6-diaminopimelate + ADP + Phosphate + H+  (cytosol)
   Genes: blo:BL1356 or pacd:EGX94_09825

2. UDP-N-acetylmuramoyl-L-alanyl-D-glutamyl-meso-2,6-diaminopimeloyl-D-alanyl-D-alanine synthetase, EC 6.3.2.10, 6.3.2.15
   Ala-Ala + ATP + UDP-N-acetylmuramoyl-L-alanyl-D-gamma-glutamyl-meso-2-6-diaminopimelate <=> UDP-N-acetylmuramoyl-L-alanyl-D-glutamyl-6-carboxy-L-lysyl-D-alanyl- D-alanine + ADP + Phosphate + H+  (cytosol)
   Genes: gvg:HMPREF0421_20470 or kim:G3T16_04170

3. N-Succinyl-LL-2,6-diaminoheptanedioate amidohydrolase, EC 3.5.1.18
   N-Succinyl-L-2,6-diaminopimelate + H2O <=> LL-2,6-Diaminopimelate + Succinate  (cytosol)
   Genes: sgo:SGO_0459